Nitrogen metabolism in Proteus mirabilis WGLW4
Subsystem of AGORA2 Proteus mirabilis WGLW4, a genome-scale metabolic model of Proteus mirabilis WGLW4, version 2.01. It holds 3 reactions and 3 genes.
Reactions are grouped by the subsystem they have in other AGORA2 strains.

- H2O + NAD+ + Ammonium ⇌ 2 H+ + Hydroxylamine + NADH in the cytoplasm. NADH:hydroxylamine oxidoreductase, encoded by HMPREF1310_RS05075 or WP_004244173.1.
- NADH + 2 Nitric oxide + 2 O2 → H+ + NAD+ + 2 Nitrate in the cytoplasm. nitric oxide dioxygenase (EC 1.14.12.17), encoded by 1125693.3.1271_88.peg.
- NADPH + 2 Nitric oxide + 2 O2 → H+ + NADP+ + 2 Nitrate in the cytoplasm. nitric oxide dioxygenase (EC 1.14.12.17), encoded by 1125693.3.1271_88.peg.

Genes: HMPREF1310_RS05075, WP_004244173.1, 1125693.3.1271_88.peg